AGORA2 Sarcina nov ERR2221229: Starch and sucrose metabolism
Organism: Sarcina nov ERR2221229
18 reactions and 12 genes.

1. Amylomaltase (maltotriose), EC 2.4.1.25
   Maltose + maltotriose => D-glucose + Maltotetraose  (cytosol)
   Genes: ERR2221229.contigs.RAST.CDS.1354

2. beta-glucosidase (methyl-alpha-D-glucoside), EC 3.2.1.21
   H2O + alpha-Methyl-D-glucoside <=> D-glucose + methanol  (cytosol)
   Genes: ERR2221229.contigs.RAST.CDS.1325

3. beta-glucosidase, EC 3.2.1.21
   H2O + beta-Methylglucoside <=> D-glucose + methanol  (cytosol)
   Genes: ERR2221229.contigs.RAST.CDS.1325

4. Maltose phosphorylase, EC 2.4.1.8
   Maltose + phosphate <=> beta D-Glucose 1-phosphate + D-glucose  (cytosol)
   Genes: ERR2221229.contigs.RAST.CDS.1729 and ERR2221229.contigs.RAST.CDS.1729

5. alpha,alpha-Trehalose:orthophosphate beta-D-glucosyltransferase, EC 2.4.1.64
   phosphate + Trehalose <=> beta D-Glucose 1-phosphate + D-glucose  (cytosol)
   Genes: ERR2221229.contigs.RAST.CDS.1729 and ERR2221229.contigs.RAST.CDS.1729

6. Amylomaltase (maltotetraose), EC 2.4.1.25
   Maltose + Maltotetraose => D-glucose + maltopentaose  (cytosol)
   Genes: ERR2221229.contigs.RAST.CDS.1354

7. Amylomaltase (maltopentaose), EC 2.4.1.25
   Maltose + maltopentaose => D-glucose + Maltohexaose  (cytosol)
   Genes: ERR2221229.contigs.RAST.CDS.1354

8. Amylomaltase (maltohexaose), EC 2.4.1.25
   Maltose + Maltohexaose => D-glucose + maltoheptaose  (cytosol)
   Genes: ERR2221229.contigs.RAST.CDS.1354

9. Maltodextrin phosphorylase (maltoheptaose), EC 2.4.1.1
   maltoheptaose + phosphate <=> D-Glucose 1-phosphate + Maltohexaose  (cytosol)
   Genes: ERR2221229.contigs.RAST.CDS.1353

10. Maltodextrin phosphorylase (maltopentaose), EC 2.4.1.1
   maltopentaose + phosphate <=> D-Glucose 1-phosphate + Maltotetraose  (cytosol)
   Genes: ERR2221229.contigs.RAST.CDS.1353

11. Maltodextrin phosphorylase (maltohexaose), EC 2.4.1.1
   Maltohexaose + phosphate <=> D-Glucose 1-phosphate + maltopentaose  (cytosol)
   Genes: ERR2221229.contigs.RAST.CDS.1353

12. 1,4-beta-D-Glucan glucohydrolase, EC 3.2.1.21
   cellobiose + H2O => 2 D-glucose  (cytosol)
   Genes: ERR2221229.contigs.RAST.CDS.1325

13. beta-fructofuranosidase, EC 3.2.1.26
   H2O + Sucrose 6-phosphate => D-Fructose + D-Glucose 6-phosphate  (cytosol)
   Genes: ERR2221229.contigs.RAST.CDS.1642

14. glycogen synthase (ADPGlc), EC 2.4.1.21
   ADP alpha-D-glucoside(2-) => ADP + Glycogen + H+  (cytosol)
   Genes: ERR2221229.contigs.RAST.CDS.49

15. glycogen phosphorylase
   Glycogen + phosphate => D-Glucose 1-phosphate  (cytosol)
   Genes: ERR2221229.contigs.RAST.CDS.1353 or ERR2221229.contigs.RAST.CDS.48

16. Alpha-Glucosidase, EC 3.2.1.20
   H2O + Maltose => 2 D-glucose  (cytosol)
   Genes: (ERR2221229.contigs.RAST.CDS.1355 or ERR2221229.contigs.RAST.CDS.210) or ERR2221229.contigs.RAST.CDS.2009

17. maltose O-acetyltransferase, EC 2.3.1.79
   Acetyl-CoA + Maltose <=> Acetyl-maltose + CoA  (cytosol)
   Genes: ERR2221229.contigs.RAST.CDS.1081

18. trehalose-6-phosphate hydrolase, EC 3.2.1.93
   H2O + alpha,alpha-Trehalose 6-phosphate => D-Glucose 6-phosphate + D-glucose  (cytosol)
   Genes: ERR2221229.contigs.RAST.CDS.771

Genes: ERR2221229.contigs.RAST.CDS.1354, ERR2221229.contigs.RAST.CDS.1325, ERR2221229.contigs.RAST.CDS.1642, ERR2221229.contigs.RAST.CDS.1353, ERR2221229.contigs.RAST.CDS.48, ERR2221229.contigs.RAST.CDS.49, ERR2221229.contigs.RAST.CDS.1355, ERR2221229.contigs.RAST.CDS.210, ERR2221229.contigs.RAST.CDS.2009, ERR2221229.contigs.RAST.CDS.1081, ERR2221229.contigs.RAST.CDS.1729, ERR2221229.contigs.RAST.CDS.771